AGORA2 Escherichia coli 201600 1: Transport, periplasmatic (part 5 of 6)
Organism: Escherichia coli 201600 1
1155 reactions.

reaction | equation | compartment | EC | gene rule | PMID
D-Mannitol diffusion extracellular to periplasm | D-Mannitol [extracellular space] <-> D-Mannitol [periplasm] | several | - | - | -
mannitol transport via PEP:Pyr PTS, periplasmatic | D-Mannitol [periplasm] + Phosphoenolpyruvate [cytosol] -> D-Mannitol 1-phosphate [cytosol] + Pyruvate [cytosol] | several | - | - | -
3-(n-Morpholino)Propanesulfonic Acid diffusion extracellular to periplasm | 3-(n-Morpholino)Propanesulfonic Acid [extracellular space] <-> 3-(n-Morpholino)Propanesulfonic Acid [periplasm] | several | - | - | -
MOPS transport via ABC system, periplasmatic | ATP [cytosol] + H2O [cytosol] + 3-(n-Morpholino)Propanesulfonic Acid [periplasm] -> ADP [cytosol] + H+ [cytosol] + 3-(n-Morpholino)Propanesulfonic Acid [cytosol] + phosphate [cytosol] | several | - | - | -
Menaquinone 7 secretion, periplasmatic | Menaquinone 7 [cytosol] -> Menaquinone 7 [periplasm] | several | - | - | -
Menaquinone 7 diffusion extracellular to periplasm | Menaquinone 7 [extracellular space] <-> Menaquinone 7 [periplasm] | several | - | - | -
Morphine 3-Glucuronide diffusion extracellular to periplasm | Morphine 3-Glucuronide [extracellular space] <-> Morphine 3-Glucuronide [periplasm] | several | - | - | -
Glucuronate transport in via proton symport Morphine 3-Glucuronide, periplasmatic | H+ [periplasm] + Morphine 3-Glucuronide [periplasm] -> H+ [cytosol] + Morphine 3-Glucuronide [cytosol] | several | - | - | -
Morphine 6-Glucuronide diffusion extracellular to periplasm | Morphine 6-Glucuronide [extracellular space] <-> Morphine 6-Glucuronide [periplasm] | several | - | - | -
Glucuronate transport in via proton symport Morphine 6-Glucuronide, periplasmatic | H+ [periplasm] + Morphine 6-Glucuronide [periplasm] -> H+ [cytosol] + Morphine 6-Glucuronide [cytosol] | several | - | - | -
beta-glucuronidase reaction product export Morphine, periplasmatic | Morphine [cytosol] -> Morphine [periplasm] | several | - | - | -
Morphine diffusion extracellular to periplasm | Morphine [extracellular space] <-> Morphine [periplasm] | several | - | - | -
methanesulfonate diffusion extracellular to periplasm | methanesulfonate [extracellular space] <-> methanesulfonate [periplasm] | several | - | - | -
methanesulfonate transport via ABC system (periplasm), periplasmatic | ATP [cytosol] + H2O [cytosol] + methanesulfonate [periplasm] -> ADP [cytosol] + H+ [cytosol] + methanesulfonate [cytosol] + phosphate [cytosol] | several | - | - | -
Transport of Thf, Extracellular , periplasmatic | 5-Methyltetrahydrofolate [cytosol] -> 5-Methyltetrahydrofolate [periplasm] | several | - | - | -
Metronidazole Beta-D-Glucuronide diffusion extracellular to periplasm | Metronidazole Beta-D-Glucuronide [extracellular space] <-> Metronidazole Beta-D-Glucuronide [periplasm] | several | - | - | -
Glucuronate transport in via proton symport Metronidazole Beta-D-Glucuronide, periplasmatic | H+ [periplasm] + Metronidazole Beta-D-Glucuronide [periplasm] -> H+ [cytosol] + Metronidazole Beta-D-Glucuronide [cytosol] | several | - | - | -
beta-glucuronidase reaction product export Metronidazole, periplasmatic | Metronidazole [cytosol] -> Metronidazole [periplasm] | several | - | - | -
Metronidazole diffusion extracellular to periplasm | Metronidazole [extracellular space] <-> Metronidazole [periplasm] | several | - | - | -
Sodium diffusion extracellular to periplasm | Sodium [extracellular space] <-> Sodium [periplasm] | several | - | - | -
Nicotinic acid transport by proton symport reversible, periplasmatic | H+ [cytosol] + Nicotinate [cytosol] <-> H+ [periplasm] + Nicotinate [periplasm] | several | - | - | -
Nicotinate diffusion extracellular to periplasm | Nicotinate [extracellular space] <-> Nicotinate [periplasm] | several | - | - | -
Sodium Proton Antiporter (H:Na Is 1:1), periplasmatic | H+ [periplasm] + Sodium [cytosol] <-> H+ [cytosol] + Sodium [periplasm] | several | - | - | -
Nicotinamide transport by proton symport reversible, periplasmatic | H+ [cytosol] + Nicotinamide [cytosol] <-> H+ [periplasm] + Nicotinamide [periplasm] | several | - | - | -
Nicotinamide diffusion extracellular to periplasm | Nicotinamide [extracellular space] <-> Nicotinamide [periplasm] | several | - | - | -
Nitrosochloramphenicol diffusion extracellular to periplasm | Nitrosochloramphenicol [extracellular space] <-> Nitrosochloramphenicol [periplasm] | several | - | - | -
Transport of Ammonium ion, periplasmatic | Ammonium [periplasm] <-> Ammonium [cytosol] | several | - | - | -
Ammonium diffusion extracellular to periplasm | Ammonium [extracellular space] <-> Ammonium [periplasm] | several | - | - | -
NMN diffusion extracellular to periplasm | NMN [extracellular space] <-> NMN [periplasm] | several | - | - | -
NMN permease, periplasmatic | NMN [periplasm] -> NMN [cytosol] | several | - | - | -
Nitrite diffusion extracellular to periplasm | Nitrite [extracellular space] <-> Nitrite [periplasm] | several | - | - | -
nitrite transport in via proton symport, irreversible, periplasmatic | H+ [periplasm] + Nitrite [periplasm] -> H+ [cytosol] + Nitrite [cytosol] | several | - | - | -
nitrate transport in via nitrite antiport, periplasmatic | Nitrite [cytosol] + Nitrate [periplasm] -> Nitrite [periplasm] + Nitrate [cytosol] | several | - | - | -
Nitrate diffusion extracellular to periplasm | Nitrate [extracellular space] <-> Nitrate [periplasm] | several | - | - | -
nitrate transport via ABC system, periplasmatic | ATP [cytosol] + H2O [cytosol] + Nitrate [periplasm] -> ADP [cytosol] + H+ [cytosol] + Nitrate [cytosol] + phosphate [cytosol] | several | 3.6.3.26 | - | -
nitrate transport in via proton symport, periplasmatic | H+ [periplasm] + Nitrate [periplasm] -> H+ [cytosol] + Nitrate [cytosol] | several | - | - | -
Nisoldipine (M5) Glucuronide diffusion extracellular to periplasm | Nisoldipine (M5) Glucuronide [extracellular space] <-> Nisoldipine (M5) Glucuronide [periplasm] | several | - | - | -
Glucuronate transport in via proton symport Nisoldipine (M5) Glucuronide, periplasmatic | H+ [periplasm] + Nisoldipine (M5) Glucuronide [periplasm] -> H+ [cytosol] + Nisoldipine (M5) Glucuronide [cytosol] | several | - | - | -
beta-glucuronidase reaction product export Nisoldipine (M5), periplasmatic | Nisoldipine (M5) [cytosol] -> Nisoldipine (M5) [periplasm] | several | - | - | -
Nisoldipine (M5) diffusion extracellular to periplasm | Nisoldipine (M5) [extracellular space] <-> Nisoldipine (M5) [periplasm] | several | - | - | -
Norverapamil Glucuronide diffusion extracellular to periplasm | Norverapamil Glucuronide [extracellular space] <-> Norverapamil Glucuronide [periplasm] | several | - | - | -
Glucuronate transport in via proton symport Norverapamil Glucuronide, periplasmatic | H+ [periplasm] + Norverapamil Glucuronide [periplasm] -> H+ [cytosol] + Norverapamil Glucuronide [cytosol] | several | - | - | -
Norverapamil diffusion extracellular to periplasm | Norverapamil [extracellular space] <-> Norverapamil [periplasm] | several | - | - | -
Nitrazepam, Benzalin, Neozepam diffusion extracellular to periplasm | Nitrazepam, Benzalin, Neozepam [extracellular space] <-> Nitrazepam, Benzalin, Neozepam [periplasm] | several | - | - | -
N-Hydroxylated Phenacetin Glucuronide diffusion extracellular to periplasm | N-Hydroxylated Phenacetin Glucuronide [extracellular space] <-> N-Hydroxylated Phenacetin Glucuronide [periplasm] | several | - | - | -
Glucuronate transport in via proton symport N-Hydroxylated Phenacetin Glucuronide, periplasmatic | N-Hydroxylated Phenacetin Glucuronide [periplasm] + H+ [periplasm] -> N-Hydroxylated Phenacetin Glucuronide [cytosol] + H+ [cytosol] | several | - | - | -
beta-glucuronidase reaction product export N-Hydroxylated Phenacetin, periplasmatic | N-Hydroxylated Phenacetin [cytosol] -> N-Hydroxylated Phenacetin [periplasm] | several | - | - | -
N-Hydroxylated Phenacetin diffusion extracellular to periplasm | N-Hydroxylated Phenacetin [extracellular space] <-> N-Hydroxylated Phenacetin [periplasm] | several | - | - | -
O2 transport in via diffusion, periplasmatic | O2 [periplasm] -> O2 [cytosol] | several | - | - | -
O2 diffusion extracellular to periplasm | O2 [extracellular space] <-> O2 [periplasm] | several | - | - | -
octadecanoate (n-C18:0) diffusion extracellular to periplasm | octadecanoate (n-C18:0) [extracellular space] <-> octadecanoate (n-C18:0) [periplasm] | several | - | - | -
Octadecanoate transport via proton symport, periplasmatic | H+ [periplasm] + octadecanoate (n-C18:0) [periplasm] -> H+ [cytosol] + octadecanoate (n-C18:0) [cytosol] | several | - | - | -
O-Desmethylepigalantamine Glucuronide diffusion extracellular to periplasm | O-Desmethylepigalantamine Glucuronide [extracellular space] <-> O-Desmethylepigalantamine Glucuronide [periplasm] | several | - | - | -
Glucuronate transport in via proton symport O-Desmethylepigalantamine Glucuronide, periplasmatic | H+ [periplasm] + O-Desmethylepigalantamine Glucuronide [periplasm] -> H+ [cytosol] + O-Desmethylepigalantamine Glucuronide [cytosol] | several | - | - | -
beta-glucuronidase reaction product export O-Desmethylepigalantamine, periplasmatic | O-Desmethylepigalantamine [cytosol] -> O-Desmethylepigalantamine [periplasm] | several | - | - | -
O-Desmethylepigalantamine diffusion extracellular to periplasm | O-Desmethylepigalantamine [extracellular space] <-> O-Desmethylepigalantamine [periplasm] | several | - | - | -
O-Desmethylgalantamine Glucuronide diffusion extracellular to periplasm | O-Desmethylgalantamine Glucuronide [extracellular space] <-> O-Desmethylgalantamine Glucuronide [periplasm] | several | - | - | -
Glucuronate transport in via proton symport O-Desmethylgalantamine Glucuronide, periplasmatic | H+ [periplasm] + O-Desmethylgalantamine Glucuronide [periplasm] -> H+ [cytosol] + O-Desmethylgalantamine Glucuronide [cytosol] | several | - | - | -
beta-glucuronidase reaction product export O-Desmethylgalantamine, periplasmatic | O-Desmethylgalantamine [cytosol] -> O-Desmethylgalantamine [periplasm] | several | - | - | -
O-Desmethylgalantamine diffusion extracellular to periplasm | O-Desmethylgalantamine [extracellular space] <-> O-Desmethylgalantamine [periplasm] | several | - | - | -
Etravarine Monohydroxylated Glucuronide (M7) diffusion extracellular to periplasm | Etravarine Monohydroxylated Glucuronide (M7) [extracellular space] <-> Etravarine Monohydroxylated Glucuronide (M7) [periplasm] | several | - | - | -
Glucuronate transport in via proton symport Etravarine Monohydroxylated Glucuronide (M7), periplasmatic | H+ [periplasm] + Etravarine Monohydroxylated Glucuronide (M7) [periplasm] -> H+ [cytosol] + Etravarine Monohydroxylated Glucuronide (M7) [cytosol] | several | - | - | -
beta-glucuronidase reaction product export Etravarine Monohydroxylated (M1  M2  M3), periplasmatic | Etravarine Monohydroxylated (M1, M2, M3) [cytosol] -> Etravarine Monohydroxylated (M1, M2, M3) [periplasm] | several | - | - | -
Etravarine Monohydroxylated (M1, M2, M3) diffusion extracellular to periplasm | Etravarine Monohydroxylated (M1, M2, M3) [extracellular space] <-> Etravarine Monohydroxylated (M1, M2, M3) [periplasm] | several | - | - | -
Phenobarbital O-Glucuronide diffusion extracellular to periplasm | Phenobarbital O-Glucuronide [extracellular space] <-> Phenobarbital O-Glucuronide [periplasm] | several | - | - | -
Glucuronate transport in via proton symport Phenobarbital O-Glucuronide, periplasmatic | H+ [periplasm] + Phenobarbital O-Glucuronide [periplasm] -> H+ [cytosol] + Phenobarbital O-Glucuronide [cytosol] | several | - | - | -
beta-glucuronidase reaction product export P-Hydroxyphenobarbital, periplasmatic | P-Hydroxyphenobarbital [cytosol] -> P-Hydroxyphenobarbital [periplasm] | several | - | - | -
P-Hydroxyphenobarbital diffusion extracellular to periplasm | P-Hydroxyphenobarbital [extracellular space] <-> P-Hydroxyphenobarbital [periplasm] | several | - | - | -
Oxalate secretion by diffusion, periplasmatic | oxalate(2-) [cytosol] -> oxalate(2-) [periplasm] | several | - | - | -
oxalate(2-) diffusion extracellular to periplasm | oxalate(2-) [extracellular space] <-> oxalate(2-) [periplasm] | several | - | - | -
phenylacetate diffusion extracellular to periplasm | phenylacetate [extracellular space] <-> phenylacetate [periplasm] | several | - | - | -
phenylacetate transport in via proton symporter, periplasmatic | H+ [periplasm] + phenylacetate [periplasm] <-> H+ [cytosol] + phenylacetate [cytosol] | several | - | - | -
Lead diffusion extracellular to periplasm | Lead [extracellular space] <-> Lead [periplasm] | several | - | - | -
Lead (Pb+2) ABC transporter, periplasmatic | ATP [cytosol] + H2O [cytosol] + Lead [cytosol] -> ADP [cytosol] + H+ [cytosol] + Lead [periplasm] + phosphate [cytosol] | several | - | - | -
p-Cresol diffusion extracellular to periplasm | p-Cresol [extracellular space] <-> p-Cresol [periplasm] | several | - | - | -
p-cresol transport via proton symport, periplasmatic | H+ [periplasm] + p-Cresol [periplasm] <-> H+ [cytosol] + p-Cresol [cytosol] | several | - | - | -
Protoheme diffusion extracellular to periplasm | Protoheme [extracellular space] <-> Protoheme [periplasm] | several | - | - | -
Heme transport via ABC system, periplasmatic | ATP [cytosol] + H2O [cytosol] + Protoheme [periplasm] -> ADP [cytosol] + H+ [cytosol] + Protoheme [cytosol] + phosphate [cytosol] | several | - | - | -
L-phenylalanine diffusion extracellular to periplasm | L-phenylalanine [extracellular space] <-> L-phenylalanine [periplasm] | several | - | - | -
L-phenylalanine transport via proton symport, periplasmatic | H+ [periplasm] + L-phenylalanine [periplasm] -> H+ [cytosol] + L-phenylalanine [cytosol] | several | - | - | -
Transport of L-Phenylalanine  via Diffusion, periplasmatic | L-phenylalanine [periplasm] <-> L-phenylalanine [cytosol] | several | - | - | -
3-(3-Hydroxyphenyl)Propionate Glucuronide diffusion extracellular to periplasm | 3-(3-Hydroxyphenyl)Propionate Glucuronide [extracellular space] <-> 3-(3-Hydroxyphenyl)Propionate Glucuronide [periplasm] | several | - | - | -
Glucuronate transport in via proton symport 3-(3-Hydroxyphenyl)Propionate Glucuronide, periplasmatic | H+ [periplasm] + 3-(3-Hydroxyphenyl)Propionate Glucuronide [periplasm] -> H+ [cytosol] + 3-(3-Hydroxyphenyl)Propionate Glucuronide [cytosol] | several | - | - | -
beta-glucuronidase reaction product export 3-(3-hydroxyphenyl)propionate, periplasmatic | p-hydroxyphenylpropionic acid [cytosol] -> p-hydroxyphenylpropionic acid [periplasm] | several | - | - | -
p-hydroxyphenylpropionic acid diffusion extracellular to periplasm | p-hydroxyphenylpropionic acid [extracellular space] <-> p-hydroxyphenylpropionic acid [periplasm] | several | - | - | -
Phenacetin Glucuronide diffusion extracellular to periplasm | Phenacetin Glucuronide [extracellular space] <-> Phenacetin Glucuronide [periplasm] | several | - | - | -
Glucuronate transport in via proton symport Phenacetin Glucuronide, periplasmatic | H+ [periplasm] + Phenacetin Glucuronide [periplasm] -> H+ [cytosol] + Phenacetin Glucuronide [cytosol] | several | - | - | -
Pimelate diffusion extracellular to periplasm | Pimelate [extracellular space] <-> Pimelate [periplasm] | several | - | - | -
pimelate transport via diffusion, reversible, periplasmatic | Pimelate [periplasm] <-> Pimelate [cytosol] | several | - | - | -
phosphate transport via ABC system, periplasmatic | ATP [cytosol] + H2O [cytosol] + phosphate [periplasm] -> ADP [cytosol] + H+ [cytosol] + 2 phosphate [cytosol] | several | - | - | -
PIt6b irreversible, periplasmatic | H+ [periplasm] + phosphate [periplasm] -> H+ [cytosol] + phosphate [cytosol] | several | - | - | -
PIt7ir, periplasmatic | 3 Sodium [periplasm] + phosphate [periplasm] -> 3 Sodium [cytosol] + phosphate [cytosol] | several | - | - | -
hydrogenphosphate diffusion extracellular to periplasm | phosphate [extracellular space] <-> phosphate [periplasm] | several | - | - | -
(R)-Pantothenate diffusion extracellular to periplasm | (R)-Pantothenate [extracellular space] <-> (R)-Pantothenate [periplasm] | several | - | - | -
Pantothenate sodium symporter, periplasmatic | Sodium [periplasm] + (R)-Pantothenate [periplasm] -> Sodium [cytosol] + (R)-Pantothenate [cytosol] | several | - | - | -
Propionate transport via proton symport reversible, periplasmatic | H+ [cytosol] + Propionate [cytosol] <-> H+ [periplasm] + Propionate [periplasm] | several | - | - | -
propionate diffusion extracellular to periplasm | Propionate [extracellular space] <-> Propionate [periplasm] | several | - | - | -
Diphosphate exporter, periplasmatic | Diphosphate [cytosol] -> Diphosphate [periplasm] | several | - | - | -
Diphosphate diffusion extracellular to periplasm | Diphosphate [extracellular space] <-> Diphosphate [periplasm] | several | - | - | -
Phenylpropanoate diffusion extracellular to periplasm | Phenylpropanoate [extracellular space] <-> Phenylpropanoate [periplasm] | several | - | - | -
3-phenylpropionate transport via proton symport, reversible, periplasmatic | H+ [periplasm] + Phenylpropanoate [periplasm] <-> H+ [cytosol] + Phenylpropanoate [cytosol] | several | - | - | -
Probenecid Acyl Beta-D-Glucuronide diffusion extracellular to periplasm | Probenecid Acyl Beta-D-Glucuronide [extracellular space] <-> Probenecid Acyl Beta-D-Glucuronide [periplasm] | several | - | - | -
Glucuronate transport in via proton symport Probenecid Acyl Beta-D-Glucuronide, periplasmatic | H+ [periplasm] + Probenecid Acyl Beta-D-Glucuronide [periplasm] -> H+ [cytosol] + Probenecid Acyl Beta-D-Glucuronide [cytosol] | several | - | - | -
beta-glucuronidase reaction product export Probenecid, periplasmatic | Probenecid [cytosol] -> Probenecid [periplasm] | several | - | - | -
Probenecid diffusion extracellular to periplasm | Probenecid [extracellular space] <-> Probenecid [periplasm] | several | - | - | -
Prontosil Glucuronide diffusion extracellular to periplasm | Prontosil Glucuronide [extracellular space] <-> Prontosil Glucuronide [periplasm] | several | - | - | -
Glucuronate transport in via proton symport Prontosil Glucuronide, periplasmatic | H+ [periplasm] + Prontosil Glucuronide [periplasm] -> H+ [cytosol] + Prontosil Glucuronide [cytosol] | several | - | - | -
beta-glucuronidase reaction product export Prontosil, periplasmatic | Prontosil [cytosol] -> Prontosil [periplasm] | several | - | - | -
Prontosil diffusion extracellular to periplasm | Prontosil [extracellular space] <-> Prontosil [periplasm] | several | - | - | -
Propranolol Glucuronide diffusion extracellular to periplasm | Propranolol Glucuronide [extracellular space] <-> Propranolol Glucuronide [periplasm] | several | - | - | -
Glucuronate transport in via proton symport Propranolol Glucuronide, periplasmatic | H+ [periplasm] + Propranolol Glucuronide [periplasm] -> H+ [cytosol] + Propranolol Glucuronide [cytosol] | several | - | - | -
beta-glucuronidase reaction product export Propranolol, periplasmatic | Propranolol [cytosol] -> Propranolol [periplasm] | several | - | - | -
Propranolol diffusion extracellular to periplasm | Propranolol [extracellular space] <-> Propranolol [periplasm] | several | - | - | -
L-proline diffusion extracellular to periplasm | L-proline [extracellular space] <-> L-proline [periplasm] | several | - | - | -
Transport of Proline via Pat4, periplasmatic | L-proline [periplasm] <-> L-proline [cytosol] | several | - | - | -
L-proline transport via ABC system, periplasmatic | ATP [cytosol] + H2O [cytosol] + L-proline [periplasm] -> ADP [cytosol] + H+ [cytosol] + phosphate [cytosol] + L-proline [cytosol] | several | - | - | -
L proline transport in via proton symport, periplasmatic | H+ [periplasm] + L-proline [periplasm] -> H+ [cytosol] + L-proline [cytosol] | several | - | - | -
Na+/Proline-L Symporter, periplasmatic | Sodium [periplasm] + L-proline [periplasm] -> Sodium [cytosol] + L-proline [cytosol] | several | - | - | -
Paroxetine Mii Glucuronide diffusion extracellular to periplasm | Paroxetine Mii Glucuronide [extracellular space] <-> Paroxetine Mii Glucuronide [periplasm] | several | - | - | -
Glucuronate transport in via proton symport Paroxetine Mii Glucuronide, periplasmatic | H+ [periplasm] + Paroxetine Mii Glucuronide [periplasm] -> H+ [cytosol] + Paroxetine Mii Glucuronide [cytosol] | several | - | - | -
beta-glucuronidase reaction product export Paroxetine Mii, periplasmatic | Paroxetine Mii [cytosol] -> Paroxetine Mii [periplasm] | several | - | - | -
Paroxetine Mii diffusion extracellular to periplasm | Paroxetine Mii [extracellular space] <-> Paroxetine Mii [periplasm] | several | - | - | -
Paroxetine Mi Glucuronide diffusion extracellular to periplasm | Paroxetine Mi Glucuronide [extracellular space] <-> Paroxetine Mi Glucuronide [periplasm] | several | - | - | -
Glucuronate transport in via proton symport Paroxetine Mi Glucuronide, periplasmatic | H+ [periplasm] + Paroxetine Mi Glucuronide [periplasm] -> H+ [cytosol] + Paroxetine Mi Glucuronide [cytosol] | several | - | - | -
beta-glucuronidase reaction product export Paroxetine Mi, periplasmatic | Paroxetine Mi [cytosol] -> Paroxetine Mi [periplasm] | several | - | - | -
Paroxetine Mi diffusion extracellular to periplasm | Paroxetine Mi [extracellular space] <-> Paroxetine Mi [periplasm] | several | - | - | -
pitavastatin-glucuronide diffusion extracellular to periplasm | pitavastatin-glucuronide [extracellular space] <-> pitavastatin-glucuronide [periplasm] | several | - | - | -
Glucuronate transport in via proton symport pitavastatin-glucuronide, periplasmatic | H+ [periplasm] + pitavastatin-glucuronide [periplasm] -> H+ [cytosol] + pitavastatin-glucuronide [cytosol] | several | - | - | -
beta-glucuronidase reaction product export pitavastatin, periplasmatic | pitavastatin [cytosol] -> pitavastatin [periplasm] | several | - | - | -
pitavastatin diffusion extracellular to periplasm | pitavastatin [extracellular space] <-> pitavastatin [periplasm] | several | - | - | -
pravastatin glucuronide diffusion extracellular to periplasm | pravastatin glucuronide [extracellular space] <-> pravastatin glucuronide [periplasm] | several | - | - | -
Glucuronate transport in via proton symport pravastatin glucuronide, periplasmatic | H+ [periplasm] + pravastatin glucuronide [periplasm] -> H+ [cytosol] + pravastatin glucuronide [cytosol] | several | - | - | -
beta-glucuronidase reaction product export pravastatin, periplasmatic | pravastatin [cytosol] -> pravastatin [periplasm] | several | - | - | -
pravastatin diffusion extracellular to periplasm | pravastatin [extracellular space] <-> pravastatin [periplasm] | several | - | - | -
Pyridoxamine diffusion extracellular to periplasm | Pyridoxamine [extracellular space] <-> Pyridoxamine [periplasm] | several | - | - | -
Pyridoxamine transport via ECF transporter, periplasmatic | ATP [cytosol] + H2O [cytosol] + Pyridoxamine [periplasm] -> ADP [cytosol] + H+ [cytosol] + phosphate [cytosol] + Pyridoxamine [cytosol] | several | - | - | -
Pyridoxine diffusion extracellular to periplasm | Pyridoxine [extracellular space] <-> Pyridoxine [periplasm] | several | - | - | -
Pyridoxine transport via ECF transporter, periplasmatic | ATP [cytosol] + H2O [cytosol] + Pyridoxine [periplasm] -> ADP [cytosol] + H+ [cytosol] + phosphate [cytosol] + Pyridoxine [cytosol] | several | - | - | -
Pyridoxal diffusion extracellular to periplasm | Pyridoxal [extracellular space] <-> Pyridoxal [periplasm] | several | - | - | -
Pyridoxal transport via ECF transporter, periplasmatic | ATP [cytosol] + H2O [cytosol] + Pyridoxal [periplasm] -> ADP [cytosol] + H+ [cytosol] + phosphate [cytosol] + Pyridoxal [cytosol] | several | - | - | -
Lactam N-Glucuronide Of R406 diffusion extracellular to periplasm | Lactam N-Glucuronide Of R406 [extracellular space] <-> Lactam N-Glucuronide Of R406 [periplasm] | several | - | - | -
Glucuronate transport in via proton symport Lactam N-Glucuronide Of R406, periplasmatic | H+ [periplasm] + Lactam N-Glucuronide Of R406 [periplasm] -> H+ [cytosol] + Lactam N-Glucuronide Of R406 [cytosol] | several | - | - | -
beta-glucuronidase reaction product export R406, periplasmatic | R406 [cytosol] -> R406 [periplasm] | several | - | - | -
R406 diffusion extracellular to periplasm | R406 [extracellular space] <-> R406 [periplasm] | several | - | - | -
Glucuronide R529 diffusion extracellular to periplasm | Glucuronide R529 [extracellular space] <-> Glucuronide R529 [periplasm] | several | - | - | -
Glucuronate transport in via proton symport Glucuronide R529, periplasmatic | H+ [periplasm] + Glucuronide R529 [periplasm] -> H+ [cytosol] + Glucuronide R529 [cytosol] | several | - | - | -
beta-glucuronidase reaction product export R529, periplasmatic | R529 [cytosol] -> R529 [periplasm] | several | - | - | -
R529 diffusion extracellular to periplasm | R529 [extracellular space] <-> R529 [periplasm] | several | - | - | -
R788 (Fostamatinib) diffusion extracellular to periplasm | R788 (Fostamatinib) [extracellular space] <-> R788 (Fostamatinib) [periplasm] | several | - | - | -
regorafenib-N-?î?Ö-glucuronide diffusion extracellular to periplasm | regorafenib-N-ß-glucuronide [extracellular space] <-> regorafenib-N-ß-glucuronide [periplasm] | several | - | - | -
Glucuronate transport in via proton symport regorafenib-glucuronide, periplasmatic | H+ [periplasm] + regorafenib-N-ß-glucuronide [periplasm] -> H+ [cytosol] + regorafenib-N-ß-glucuronide [cytosol] | several | - | - | -
beta-glucuronidase reaction product export regorafenib, periplasmatic | Regorafenib [cytosol] -> Regorafenib [periplasm] | several | - | - | -
Regorafenib diffusion extracellular to periplasm | Regorafenib [extracellular space] <-> Regorafenib [periplasm] | several | - | - | -
Repaglinide Acyl-Beta-D-Glucuronide diffusion extracellular to periplasm | Repaglinide Acyl-Beta-D-Glucuronide [extracellular space] <-> Repaglinide Acyl-Beta-D-Glucuronide [periplasm] | several | - | - | -
Glucuronate transport in via proton symport Repaglinide Acyl-Beta-D-Glucuronide, periplasmatic | H+ [periplasm] + Repaglinide Acyl-Beta-D-Glucuronide [periplasm] -> H+ [cytosol] + Repaglinide Acyl-Beta-D-Glucuronide [cytosol] | several | - | - | -
beta-glucuronidase reaction product export Repaglinide, periplasmatic | Repaglinide [cytosol] -> Repaglinide [periplasm] | several | - | - | -
Repaglinide diffusion extracellular to periplasm | Repaglinide [extracellular space] <-> Repaglinide [periplasm] | several | - | - | -
Riboflavin diffusion extracellular to periplasm | Riboflavin [extracellular space] <-> Riboflavin [periplasm] | several | - | - | -
riboflavin transport in via proton symport reversible, periplasmatic | H+ [periplasm] + Riboflavin [periplasm] <-> H+ [cytosol] + Riboflavin [cytosol] | several | - | - | -
D-ribose diffusion extracellular to periplasm | D-ribose [extracellular space] <-> D-ribose [periplasm] | several | - | - | -
D-ribose transport via ABC system, periplasmatic | ATP [cytosol] + H2O [cytosol] + D-ribose [periplasm] -> ADP [cytosol] + H+ [cytosol] + phosphate [cytosol] + D-ribose [cytosol] | several | 3.6.3.17 | - | -
D-ribose transport out via ABC system, periplasmatic | ATP [cytosol] + H2O [cytosol] + D-ribose [cytosol] -> ADP [cytosol] + H+ [cytosol] + phosphate [cytosol] + D-ribose [periplasm] | several | - | - | -
L-Rhamnose diffusion extracellular to periplasm | L-Rhamnose [extracellular space] <-> L-Rhamnose [periplasm] | several | - | - | -
L-rhamnose transport via proton symport, periplasmatic | H+ [periplasm] + L-Rhamnose [periplasm] <-> H+ [cytosol] + L-Rhamnose [cytosol] | several | - | - | -
SKF 104557 Carbamyl Glucuronide diffusion extracellular to periplasm | SKF 104557 Carbamyl Glucuronide [extracellular space] <-> SKF 104557 Carbamyl Glucuronide [periplasm] | several | - | - | -
Glucuronate transport in via proton symport SKF 104557 Carbamyl Glucuronide, periplasmatic | H+ [periplasm] + SKF 104557 Carbamyl Glucuronide [periplasm] -> H+ [cytosol] + SKF 104557 Carbamyl Glucuronide [cytosol] | several | - | - | -
beta-glucuronidase reaction product export SKF 104557  (N-Despropyl Ropinirole), periplasmatic | SKF 104557 (N-Despropyl Ropinirole) [cytosol] -> SKF 104557 (N-Despropyl Ropinirole) [periplasm] | several | - | - | -
SKF 104557  (N-Despropyl Ropinirole) diffusion extracellular to periplasm | SKF 104557 (N-Despropyl Ropinirole) [extracellular space] <-> SKF 104557 (N-Despropyl Ropinirole) [periplasm] | several | - | - | -
SKF 96990 Glucuronide diffusion extracellular to periplasm | SKF 96990 Glucuronide [extracellular space] <-> SKF 96990 Glucuronide [periplasm] | several | - | - | -
Glucuronate transport in via proton symport SKF 96990 Glucuronide, periplasmatic | H+ [periplasm] + SKF 96990 Glucuronide [periplasm] -> H+ [cytosol] + SKF 96990 Glucuronide [cytosol] | several | - | - | -
beta-glucuronidase reaction product export SKF 96990, periplasmatic | SKF 96990 [cytosol] -> SKF 96990 [periplasm] | several | - | - | -
SKF 96990 diffusion extracellular to periplasm | SKF 96990 [extracellular space] <-> SKF 96990 [periplasm] | several | - | - | -
SKF 89124 Glucuronide diffusion extracellular to periplasm | SKF 89124 Glucuronide [extracellular space] <-> SKF 89124 Glucuronide [periplasm] | several | - | - | -
Glucuronate transport in via proton symport SKF 89124 Glucuronide, periplasmatic | H+ [periplasm] + SKF 89124 Glucuronide [periplasm] -> H+ [cytosol] + SKF 89124 Glucuronide [cytosol] | several | - | - | -
beta-glucuronidase reaction product export Hydroxy Ropinirole, periplasmatic | Hydroxy Ropinirole [cytosol] -> Hydroxy Ropinirole [periplasm] | several | - | - | -
Hydroxy Ropinirole diffusion extracellular to periplasm | Hydroxy Ropinirole [extracellular space] <-> Hydroxy Ropinirole [periplasm] | several | - | - | -
rosuvastatin-glucuronide diffusion extracellular to periplasm | rosuvastatin-glucuronide [extracellular space] <-> rosuvastatin-glucuronide [periplasm] | several | - | - | -
Glucuronate transport in via proton symport rosuvastatin-glucuronide, periplasmatic | H+ [periplasm] + rosuvastatin-glucuronide [periplasm] -> H+ [cytosol] + rosuvastatin-glucuronide [cytosol] | several | - | - | -
beta-glucuronidase reaction product export rosuvastatin, periplasmatic | rosuvastatin [cytosol] -> rosuvastatin [periplasm] | several | - | - | -
rosuvastatin diffusion extracellular to periplasm | rosuvastatin [extracellular space] <-> rosuvastatin [periplasm] | several | - | - | -
R-6-Hydroxywarfarin Glucuronate diffusion extracellular to periplasm | R-6-Hydroxywarfarin Glucuronate [extracellular space] <-> R-6-Hydroxywarfarin Glucuronate [periplasm] | several | - | - | -
Glucuronate transport in via proton symport R-6-Hydroxywarfarin Glucuronate, periplasmatic | R-6-Hydroxywarfarin Glucuronate [periplasm] + H+ [periplasm] -> R-6-Hydroxywarfarin Glucuronate [cytosol] + H+ [cytosol] | several | - | - | -
beta-glucuronidase reaction product export R-6-Hydroxywarfarin, periplasmatic | R-6-Hydroxywarfarin [cytosol] -> R-6-Hydroxywarfarin [periplasm] | several | - | - | -
R-6-Hydroxywarfarin diffusion extracellular to periplasm | R-6-Hydroxywarfarin [extracellular space] <-> R-6-Hydroxywarfarin [periplasm] | several | - | - | -
R-7-Hydroxy Warfarin Glucuronate diffusion extracellular to periplasm | R-7-Hydroxy Warfarin Glucuronate [extracellular space] <-> R-7-Hydroxy Warfarin Glucuronate [periplasm] | several | - | - | -
Glucuronate transport in via proton symport R-7-Hydroxy Warfarin Glucuronate, periplasmatic | R-7-Hydroxy Warfarin Glucuronate [periplasm] + H+ [periplasm] -> R-7-Hydroxy Warfarin Glucuronate [cytosol] + H+ [cytosol] | several | - | - | -
beta-glucuronidase reaction product export R-7-Hydroxywarfarin, periplasmatic | R-7-Hydroxywarfarin [cytosol] -> R-7-Hydroxywarfarin [periplasm] | several | - | - | -
R-7-Hydroxywarfarin diffusion extracellular to periplasm | R-7-Hydroxywarfarin [extracellular space] <-> R-7-Hydroxywarfarin [periplasm] | several | - | - | -
R-8-Hydroxywarfarin Glucuronate diffusion extracellular to periplasm | R-8-Hydroxywarfarin Glucuronate [extracellular space] <-> R-8-Hydroxywarfarin Glucuronate [periplasm] | several | - | - | -
Glucuronate transport in via proton symport R-8-Hydroxywarfarin Glucuronate, periplasmatic | R-8-Hydroxywarfarin Glucuronate [periplasm] + H+ [periplasm] -> R-8-Hydroxywarfarin Glucuronate [cytosol] + H+ [cytosol] | several | - | - | -
beta-glucuronidase reaction product export R-8-Hydroxywarfarin, periplasmatic | R-8-Hydroxywarfarin [cytosol] -> R-8-Hydroxywarfarin [periplasm] | several | - | - | -
R-8-Hydroxywarfarin diffusion extracellular to periplasm | R-8-Hydroxywarfarin [extracellular space] <-> R-8-Hydroxywarfarin [periplasm] | several | - | - | -
Salicin diffusion extracellular to periplasm | Salicin [extracellular space] <-> Salicin [periplasm] | several | - | - | -
salicin transport via PEP:Pyr PTS, periplasmatic | Phosphoenolpyruvate [cytosol] + Salicin [periplasm] -> Pyruvate [cytosol] + Salicin 6-phosphate [cytosol] | several | - | - | -
D-glucitol diffusion extracellular to periplasm | D-glucitol [extracellular space] <-> D-glucitol [periplasm] | several | - | - | -
D sorbitol transport via PEPPyr PTS, periplasmatic | Phosphoenolpyruvate [cytosol] + D-glucitol [periplasm] -> Pyruvate [cytosol] + D-Sorbitol 6-phosphate [cytosol] | several | - | - | -
beta-glucuronidase reaction product export Sb-611855 (Intermediate Of M3), periplasmatic | Sb-611855 (Intermediate Of M3) [cytosol] -> Sb-611855 (Intermediate Of M3) [periplasm] | several | - | - | -
Sb-611855 (Intermediate Of M3) diffusion extracellular to periplasm | Sb-611855 (Intermediate Of M3) [extracellular space] <-> Sb-611855 (Intermediate Of M3) [periplasm] | several | - | - | -
beta-glucuronidase reaction product export Sb_Y (Intermediate Of M4), periplasmatic | Sb_Y (Intermediate Of M4) [cytosol] -> Sb_Y (Intermediate Of M4) [periplasm] | several | - | - | -
Sb_Y (Intermediate Of M4) diffusion extracellular to periplasm | Sb_Y (Intermediate Of M4) [extracellular space] <-> Sb_Y (Intermediate Of M4) [periplasm] | several | - | - | -
SCH 488128 diffusion extracellular to periplasm | SCH 488128 [extracellular space] <-> SCH 488128 [periplasm] | several | - | - | -
Glucuronate transport in via proton symport SCH 488128, periplasmatic | H+ [periplasm] + SCH 488128 [periplasm] -> H+ [cytosol] + SCH 488128 [cytosol] | several | - | - | -